Pathway: Vibrio cholerae infection - Vibrio cholerae O27 10432-62
KEGG pathway vcz05110
Organism: Vibrio cholerae O27 10432-62 (Prokaryotes > Bacteria > other Gammaproteobacteria > Vibrio)
Derived from the reference map by orthology, which does not show that the pathway is active here.
Class: Human Diseases > Infectious disease: bacterial

Cholera toxin (CTX) is one of the main virulence factors of Vibrio cholerae. Once secreted, CTX B-chain (CTXB) binds to ganglioside GM1 on the surface of the host's cells. After binding takes place, the entire CTX complex is carried from plasma membrane (PM) to endoplasmic reticulum (ER). In the ER, the A-chain (CTXA) is recognized by protein disulfide isomerase (PDI), unfolded, and delivered to the membrane where the membrane-associated ER-oxidase, Ero1, oxidizes PDI to release the CTXA into the protein-conducting channel, Sec61. CTXA is then retro-translocated to the cytosol and induces water and electrolyte secretion by increasing cAMP levels via adenylate cyclase (AC) to exert toxicity. Other than CTX, Vibrio cholerae generates several toxins that are perilous to eukaryotic cells. Zonula occludens toxin (ZOT) causes tight junction disruption through protein kinase C-dependent actin polymerization. RTX toxin (RtxA) causes actin depolymerization by covalently cross-linking actin monomers into dimers, trimers, and higher multimers. Vibrio cholerae cytolysin (VCC) is an important pore-forming toxin. The assembly of VCC anion channels in cells cause vacuolization and lysis.

## Interactions and regulation (reference wiring, genes placed by orthology)
- Key: -> activation, -| inhibition, => induced expression, =| repressed expression, --- binding, -+- dissociation, ..> indirect effect, -/- lost interaction, ... state change.
- hlyA -> Cl- (phosphorylation)

## Genes
- hap (VAB027_324): hemagglutinin/proteinase [K08604; EC 3.4.24.25]
- hlyA (VAB027_826): hemolysin [K10948]
- VAB027_2124: RTX toxin RtxA [K10953]
- nanH (VAB027_2456): sialidase [K23550; EC 3.2.1.18]
